One subsystem of ARA (lmarmiesse/TIMViz), a genome-scale metabolic model of Arabidopsis thaliana: 3 reactions and 48 genes.

1. S-ADENMETSYN-RXN, EC 2.5.1.6
   H2O + L-methionine + ATP → diphosphate + S-adenosyl-L-methionine + pI  (cytosol)
   Genes: GQT-3381 or GQT-3382 or GQT-3383 or GQT-3384 or GQT-3544 or GQT-3546 or MAT3 or SAM-2 or GQT-2657 or GQT-2455 or GQT-2249 or GQT-2096 or GQT-1926 or GQT-1925 or GQT-1557 or GQT-820 or GQT-696 or GQT-680 or GQT-333 or GQT-238 or GQT-225 or GQT-199 or GQT-44 or GQT-37 or SAM1 or MTO3 or GQT-3381 or GQT-3382 or GQT-3383 or GQT-3384 or GQT-3544 or GQT-3546 or MAT3 or SAM-2 or GQT-2657 or GQT-2455 or GQT-2249 or GQT-2096 or GQT-1926 or GQT-1925 or GQT-1557 or GQT-820 or GQT-696 or GQT-680 or GQT-333 or GQT-238 or GQT-225 or GQT-199 or GQT-44 or GQT-37 or SAM1 or MTO3 or GQT-3381 or GQT-3382 or GQT-3383 or GQT-3384 or GQT-3544 or GQT-3546 or MAT3 or SAM-2 or GQT-2657 or GQT-2455 or GQT-2249 or GQT-2096 or GQT-1926 or GQT-1925 or GQT-1557 or GQT-820 or GQT-696 or GQT-680 or GQT-333 or GQT-238 or GQT-225 or GQT-199 or GQT-44 or GQT-37 or SAM1 or MTO3 or GQT-3381 or GQT-3382 or GQT-3383 or GQT-3384 or GQT-3544 or GQT-3546 or MAT3 or SAM-2 or GQT-2657 or GQT-2455 or GQT-2249 or GQT-2096 or GQT-1926 or GQT-1925 or GQT-1557 or GQT-820 or GQT-696 or GQT-680 or GQT-333 or GQT-238 or GQT-225 or GQT-199 or GQT-44 or GQT-37 or SAM1 or MTO3

2. 4.4.1.14-RXN
   S-adenosyl-L-methionine → H+ + S-methyl-5'-thioadenosine + 1-aminocyclopropane-1-carboxylate  (cytosol)
   Genes: ACS12 or ACS10 or ACS1 or GQT-745 or ACS2 or ACS4 or ACS5 or ACS8 or ACS7 or ACS6 or ACS11 or ACS9

3. ETHYL-RXN, EC 1.14.17.4
   H+ + oxygen + L-ascorbate + 1-aminocyclopropane-1-carboxylate → L-dehydro-ascorbate + 2 H2O + ethylene + hydrogen cyanide + CO2  (cytosol)
   Genes: AT3G50210 or AT4G16770 or AT3G46490 or GQT-217 or GQT-216 or AT1G77330 or ACO1 or ACO2 or AT1G12010 or EFE

Genes: GQT-3381, GQT-3382, GQT-3383, GQT-3384, GQT-3544, GQT-3546, MAT3, SAM-2, GQT-2657, GQT-2455, GQT-2249, GQT-2096, GQT-1926, GQT-1925, GQT-1557, GQT-820, GQT-696, GQT-680, GQT-333, GQT-238, GQT-225, GQT-199, GQT-44, GQT-37, SAM1, MTO3, ACS12, ACS10, ACS1, GQT-745, ACS2, ACS4, ACS5, ACS8, ACS7, ACS6, ACS11, ACS9, AT3G50210, AT4G16770, AT3G46490, GQT-217, GQT-216, AT1G77330, ACO1, ACO2, AT1G12010, EFE

Subsystem: ethylene biosynthesis I (plants)